Cardiolipin Biosynthesis CL(20:3(11Z,14Z,17Z)/20:3(11Z,14Z,17Z)/16:1(9Z)/20:4(5Z,8Z,11Z,14Z)) (SMP0333013)

Organism: Mus musculus
Category: Metabolite Pathway / Metabolic

Description:
Cardiolipin (CL) is an important component of the inner mitochondrial membrane where it constitutes about 20% of the total lipid composition. It is essential for the optimal function of numerous enzymes that are involved in mitochondrial energy metabolism (Wikipedia). Cardiolipin biosynthesis occurs mainly in the mitochondria, but there also exists an alternative synthesis route for CDP-diacylglycerol that takes place in the endoplasmic reticulum. This second route may supplement this pathway. All membrane-localized enzymes are coloured dark green in the image. First, dihydroxyacetone phosphate (or glycerone phosphate) from glycolysis is used by the cytosolic enzyme glycerol-3-phosphate dehydrogenase [NAD(+)] to synthesize sn-glycerol 3-phosphate. Second, the mitochondrial outer membrane enzyme glycerol-3-phosphate acyltransferase esterifies an acyl-group to the sn-1 position of sn-glycerol 3-phosphate to form 1-acyl-sn-glycerol 3-phosphate (lysophosphatidic acid or LPA). Third, the enzyme 1-acyl-sn-glycerol-3-phosphate acyltransferase converts LPA into phosphatidic acid (PA or 1,2-diacyl-sn-glycerol 3-phosphate) by esterifying an acyl-group to the sn-2 position of the glycerol backbone. PA is then transferred to the inner mitochondrial membrane to continue cardiolipin synthesis. Fourth, magnesium-dependent phosphatidate cytidylyltransferase catalyzes the conversion of PA into CDP-diacylglycerol. Fifth, CDP-diacylglycerol--glycerol-3-phosphate 3-phosphatidyltransferase synthesizes phosphatidylglycerophosphate (PGP). Sixth, phosphatidylglycerophosphatase and protein-tyrosine phosphatase dephosphorylates PGP to form phosphatidylglycerol (PG). Last, cardiolipin synthase catalyzes the synthesis of cardiolipin by transferring a phosphatidyl group from a second CDP-diacylglycerol to PG. It requires a divalent metal cation cofactor.

References:
PMID 3027100, PMID 3755721, PMID 3015943, PMID 1721057, PMID 16682971, PMID 16141072